A KEGG organism pathway
Organism: Escherichia coli O139:H28 E24377A (ETEC) (Prokaryotes > Bacteria > Enterobacteria > Escherichia)
Projected from a reference pathway through KEGG orthologs, so not all of it need apply to this organism.

[Genes]
rnc (EcE24377A_2853): ribonuclease III [K03685; EC 3.1.26.3]
orn (EcE24377A_4719): oligoribonuclease [K13288; EC 3.1.-.-]

The pathway described above: Ribosome biogenesis in eukaryotes - Escherichia coli O139:H28 E24377A (ETEC)
KEGG pathway ecw03008
Class: Genetic Information Processing > Translation
